Pathway: Biosynthesis of cofactors - Burkholderia mallei 6 (part 2 of 2)
KEGG pathway bmae01240
Organism: Burkholderia mallei 6 (Prokaryotes > Bacteria > Betaproteobacteria > Burkholderia)
The steps and any description are KEGG's general ones. This genome's genes are matched to them by orthology.

Cobalamin biosynthesis, anaerobic, uroporphyrinogen III => sirohydrochlorin => cobyrinate a,c-diamide (module M00924, partly present)
(10) Cobalt-dihydro-precorrin 6 => Cobalt-precorrin 7. Cobalt-dihydro-precorrin 6 + S-Adenosyl-L-methionine <=> Cobalt-precorrin 7 + S-Adenosyl-L-homocysteine + CO2 (R07774, EC 2.1.1.196). Catalysed by precorrin-6B C5,15-methyltransferase / cobalt-precorrin-6B C5,C15-methyltransferase: cbiT (DM78_1464).
(11) Cobalt-precorrin 7 => Cobalt-precorrin 8. Cobalt-precorrin 7 + S-Adenosyl-L-methionine <=> Cobalt-precorrin 8 + S-Adenosyl-L-homocysteine (R07775, EC 2.1.1.289). Catalysed by precorrin-6B C5,15-methyltransferase / cobalt-precorrin-6B C5,C15-methyltransferase: cbiT.
(12) Cobalt-precorrin 8 <=> Cobyrinate (R05814, EC 5.4.99.60). Catalysed by precorrin-8X/cobalt-precorrin-8 methylmutase: DM78_1462.
(13) Cobyrinate => Cob(II)yrinate a,c diamide. Cobyrinate + 2 L-Glutamine + 2 ATP + 2 H2O <=> Cob(II)yrinate a,c diamide + 2 L-Glutamate + 2 ADP + 2 Orthophosphate (R05815, EC 6.3.5.11). Catalysed by cobyrinic acid a,c-diamide synthase: DM78_1449.

Cobalamin biosynthesis, aerobic, uroporphyrinogen III => precorrin 2 => cobyrinate a,c-diamide (module M00925, partly present)
(1) Uroporphyrinogen III => Precorrin 2. Reaction R03194 (cobA, DM78_2081), as in step 1 of module M00924.
(2) Precorrin 2 => Precorrin 3A. S-Adenosyl-L-methionine + Precorrin 2 <=> S-Adenosyl-L-homocysteine + Precorrin 3A + H+ (R03948, EC 2.1.1.130). Catalysed by precorrin-2/cobalt-factor-2 C20-methyltransferase: cobI.
(3) Precorrin 3A => Precorrin 3B. Precorrin 3A + Oxygen + NADH + H+ <=> Precorrin 3B + NAD+ + H2O (R05217, EC 1.14.13.83). Catalysed by precorrin-3B synthase: cobG (DM78_1463).
(4) Precorrin 3B => Precorrin 4. S-Adenosyl-L-methionine + Precorrin 3B <=> S-Adenosyl-L-homocysteine + Precorrin 4 (R05180, EC 2.1.1.131). Catalysed by cobalt-precorrin 5A hydrolase / cobalt-factor III methyltransferase / precorrin-3B C17-methyltransferase: cobJ.
(5) Precorrin 4 => Precorrin 5. S-Adenosyl-L-methionine + Precorrin 4 <=> S-Adenosyl-L-homocysteine + Precorrin 5 (R05181, EC 2.1.1.133). Catalysed by precorrin-4/cobalt-precorrin-4 C11-methyltransferase: cobM.
(6) Precorrin 5 => Precorrin 6X. Reaction R05219. No gene is listed for this step.
(7) Precorrin 6X => Precorrin 6Y. Precorrin 6Y + NADP+ <=> Precorrin 6X + NADPH + H+ (R05150, EC 1.3.1.54). Catalysed by precorrin-6A/cobalt-precorrin-6A reductase: DM78_1466.
(8) Precorrin 6Y => Precorrin 8X. 2 S-Adenosyl-L-methionine + Precorrin 6Y <=> 2 S-Adenosyl-L-homocysteine + Precorrin 8X + CO2 (R05149, EC 2.1.1.132). Catalysed by precorrin-6B C5,15-methyltransferase / cobalt-precorrin-6B C5,C15-methyltransferase: cbiT.
(9) Precorrin 8X <=> Hydrogenobyrinate (R05177, EC 5.4.99.61). Catalysed by precorrin-8X/cobalt-precorrin-8 methylmutase: DM78_1462.
(10) Hydrogenobyrinate => Hydrogenobyrinate a,c diamide. Hydrogenobyrinate + 2 L-Glutamine + 2 ATP + 2 H2O <=> Hydrogenobyrinate a,c diamide + 2 Orthophosphate + 2 L-Glutamate + 2 ADP (R05224, EC 6.3.5.9). Catalysed by cobyrinic acid a,c-diamide synthase: DM78_1449.
(11) Hydrogenobyrinate a,c diamide => Cob(II)yrinate a,c diamide. Hydrogenobyrinate a,c diamide + Cobalt ion + ATP + H2O <=> Cob(II)yrinate a,c diamide + Orthophosphate + ADP + H+ (R05227, EC 6.6.1.2). Catalysed by cobaltochelatase CobN: cobN (DM78_1454).

Pimeloyl-ACP biosynthesis, BioC-BioH pathway, malonyl-ACP => pimeloyl-ACP (module M00572, partly present)
(1) Malonyl-[acyl-carrier protein] => Malonyl-[acp] methyl ester. S-Adenosyl-L-methionine + Malonyl-[acyl-carrier protein] <=> S-Adenosyl-L-homocysteine + Malonyl-[acp] methyl ester (R09543, EC 2.1.1.197). Catalysed by malonyl-CoA O-methyltransferase: DM78_2942.
(2) Malonyl-[acp] methyl ester => 3-Ketoglutaryl-[acp] methyl ester. Malonyl-[acp] methyl ester + Malonyl-[acyl-carrier protein] <=> 3-Ketoglutaryl-[acp] methyl ester + CO2 + Acyl-carrier protein (R10115, EC 2.3.1.179). Catalysed by 3-oxoacyl-[acyl-carrier-protein] synthase II: fabF (DM78_1130).
(3) 3-Ketoglutaryl-[acp] methyl ester => 3-Hydroxyglutaryl-[acp] methyl ester. 3-Ketoglutaryl-[acp] methyl ester + NADPH + H+ <=> 3-Hydroxyglutaryl-[acp] methyl ester + NADP+ (R10116, EC 1.1.1.100). Catalysed by 3-oxoacyl-[acyl-carrier protein] reductase: fabG (DM78_1128), DM78_2078, DM78_2423, DM78_3287, DM78_3808.
(4) 3-Hydroxyglutaryl-[acp] methyl ester => Enoylglutaryl-[acp] methyl ester. 3-Hydroxyglutaryl-[acp] methyl ester <=> Enoylglutaryl-[acp] methyl ester + H2O (R10117, EC 4.2.1.59). Catalysed by 3-hydroxyacyl-[acyl-carrier-protein] dehydratase: fabZ (DM78_1859).
(5) Enoylglutaryl-[acp] methyl ester => Glutaryl-[acp] methyl ester. Enoylglutaryl-[acp] methyl ester + NADPH + H+ <=> Glutaryl-[acp] methyl ester + NADP+ (R10118, EC 1.3.1.10). Catalysed by enoyl-[acyl-carrier protein] reductase I: fabI (DM78_1918), DM78_3483.
(6) Glutaryl-[acp] methyl ester => 3-Ketopimeloyl-[acp] methyl ester. Glutaryl-[acp] methyl ester + Malonyl-[acyl-carrier protein] <=> 3-Ketopimeloyl-[acp] methyl ester + CO2 + Acyl-carrier protein (R10119, EC 2.3.1.179). Catalysed by 3-oxoacyl-[acyl-carrier-protein] synthase II: fabF.
(7) 3-Ketopimeloyl-[acp] methyl ester => 3-Hydroxypimeloyl-[acp] methyl ester. 3-Ketopimeloyl-[acp] methyl ester + NADPH + H+ <=> 3-Hydroxypimeloyl-[acp] methyl ester + NADP+ (R10120, EC 1.1.1.100). Catalysed by 3-oxoacyl-[acyl-carrier protein] reductase: fabG, DM78_2078, DM78_2423, DM78_3287, DM78_3808.
(8) 3-Hydroxypimeloyl-[acp] methyl ester => Enoylpimeloyl-[acp] methyl ester. 3-Hydroxypimeloyl-[acp] methyl ester <=> Enoylpimeloyl-[acp] methyl ester + H2O (R10121, EC 4.2.1.59). Catalysed by 3-hydroxyacyl-[acyl-carrier-protein] dehydratase: fabZ.
(9) Enoylpimeloyl-[acp] methyl ester => Pimeloyl-[acyl-carrier protein] methyl ester. Enoylpimeloyl-[acp] methyl ester + NADPH + H+ <=> Pimeloyl-[acyl-carrier protein] methyl ester + NADP+ (R10122, EC 1.3.1.10). Catalysed by enoyl-[acyl-carrier protein] reductase I: fabI, DM78_3483.
(10) Pimeloyl-[acyl-carrier protein] methyl ester => Pimeloyl-[acyl-carrier protein]. Reaction R09725. No gene is listed for this step.

Riboflavin biosynthesis, plants and bacteria, GTP => riboflavin/FMN/FAD (module M00125, partly present)
(1) GTP => 2,5-Diamino-6-(5-phospho-D-ribosylamino)pyrimidin-4(3H)-one. GTP + 4 H2O <=> Formate + 2,5-Diamino-6-(5-phospho-D-ribosylamino)pyrimidin-4(3H)-one + 2 Orthophosphate (R00425, EC 3.5.4.25). Catalysed by GTP cyclohydrolase II: ribA (DM78_3305), DM78_3759; 3,4-dihydroxy 2-butanone 4-phosphate synthase / GTP cyclohydrolase II: ribB (DM78_929).
(2) 2,5-Diamino-6-(5-phospho-D-ribosylamino)pyrimidin-4(3H)-one => 5-Amino-6-(5'-phosphoribosylamino)uracil. 2,5-Diamino-6-(5-phospho-D-ribosylamino)pyrimidin-4(3H)-one + H2O <=> 5-Amino-6-(5'-phosphoribosylamino)uracil + Ammonia (R03459, EC 3.5.4.26). Catalysed by diaminohydroxyphosphoribosylaminopyrimidine deaminase / 5-amino-6-(5-phosphoribosylamino)uracil reductase: ribD (DM78_931).
(3) 5-Amino-6-(5'-phosphoribosylamino)uracil => 5-Amino-6-(5'-phospho-D-ribitylamino)uracil. 5-Amino-6-(5'-phospho-D-ribitylamino)uracil + NADP+ <=> 5-Amino-6-(5'-phosphoribosylamino)uracil + NADPH + H+ (R03458, EC 1.1.1.193). Catalysed by diaminohydroxyphosphoribosylaminopyrimidine deaminase / 5-amino-6-(5-phosphoribosylamino)uracil reductase: ribD.
(4) 5-Amino-6-(5'-phospho-D-ribitylamino)uracil => 5-Amino-6-(1-D-ribitylamino)uracil. Reaction R07280. No gene is listed for this step.
(5) New starting compound: D-Ribulose 5-phosphate => L-3,4-Dihydroxybutan-2-one 4-phosphate. D-Ribulose 5-phosphate <=> L-3,4-Dihydroxybutan-2-one 4-phosphate + Formate (R07281, EC 4.1.99.12). Catalysed by 3,4-dihydroxy 2-butanone 4-phosphate synthase: ribB (DM78_362); 3,4-dihydroxy 2-butanone 4-phosphate synthase / GTP cyclohydrolase II: ribB.
(6) 5-Amino-6-(1-D-ribitylamino)uracil + L-3,4-Dihydroxybutan-2-one 4-phosphate => 6,7-Dimethyl-8-(D-ribityl)lumazine. 5-Amino-6-(1-D-ribitylamino)uracil + L-3,4-Dihydroxybutan-2-one 4-phosphate <=> 6,7-Dimethyl-8-(D-ribityl)lumazine + 2 H2O + Orthophosphate (R04457, EC 2.5.1.78). Catalysed by 6,7-dimethyl-8-ribityllumazine synthase: ribH (DM78_928).
(7) 6,7-Dimethyl-8-(D-ribityl)lumazine => Riboflavin. 2 6,7-Dimethyl-8-(D-ribityl)lumazine <=> Riboflavin + 5-Amino-6-(1-D-ribitylamino)uracil (R00066, EC 2.5.1.9). Catalysed by riboflavin synthase: ribE (DM78_930).
(8) Riboflavin => FMN. ATP + Riboflavin <=> ADP + FMN (R00549, EC 2.7.1.26). Catalysed by riboflavin kinase / FMN adenylyltransferase: ribF (DM78_2546).
(9) FMN => FAD. ATP + FMN <=> Diphosphate + FAD (R00161, EC 2.7.7.2). Catalysed by riboflavin kinase / FMN adenylyltransferase: ribF.

Heme biosynthesis, bacteria, glutamyl-tRNA => coproporphyrin III => heme (module M00926, partly present)
(1) L-Glutamyl-tRNA(Glu) => (S)-4-Amino-5-oxopentanoate. Reaction R04109 (hemA), as in step 2 of module M00121.
(2) (S)-4-Amino-5-oxopentanoate => 5-Aminolevulinate. Reaction R02272 (DM78_4746, hemL), as in step 3 of module M00121.
(3) 5-Aminolevulinate => Porphobilinogen. Reaction R00036 (DM78_3058), as in step 4 of module M00121.
(4) Porphobilinogen => Hydroxymethylbilane. Reaction R00084 (hemC), as in step 5 of module M00121.
(5) Hydroxymethylbilane => Uroporphyrinogen III. Reaction R03165 (DM78_2081), as in step 6 of module M00121.
(6) Uroporphyrinogen III => Coproporphyrinogen III. Reaction R03197 (hemE), as in step 7 of module M00121.
(7) Coproporphyrinogen III => Coproporphyrin III. Coproporphyrinogen III + 3 Oxygen <=> Coproporphyrin III + 3 Hydrogen peroxide (R04178, EC 1.3.3.15). Catalysed by protoporphyrinogen/coproporphyrinogen III oxidase: DM78_3724.
(8) Coproporphyrin III => Fe-coproporphyrin III. Fe-coproporphyrin III + 2 H+ <=> Coproporphyrin III + Fe2+ (R11329, EC 4.99.1.9). Catalysed by protoporphyrin/coproporphyrin ferrochelatase: hemH.
(9) Fe-coproporphyrin III => Heme. Reaction R11522. No gene is listed for this step.

NAD biosynthesis, tryptophan => quinolinate => NAD (module M00912, partly present)
(1) L-Tryptophan => L-Formylkynurenine. L-Tryptophan + Oxygen <=> L-Formylkynurenine (R00678, EC 1.13.11.11). Catalysed by tryptophan 2,3-dioxygenase: kynA (DM78_248).
(2) L-Formylkynurenine => L-Kynurenine. L-Formylkynurenine + H2O <=> Formate + L-Kynurenine (R01959, EC 3.5.1.9). Catalysed by arylformamidase: kynB (DM78_246).
(3) L-Kynurenine => 3-Hydroxy-L-kynurenine. Reaction R01960. No gene is listed for this step.
(4) 3-Hydroxy-L-kynurenine => 3-Hydroxyanthranilate. 3-Hydroxy-L-kynurenine + H2O <=> 3-Hydroxyanthranilate + L-Alanine (R02668, EC 3.7.1.3). Catalysed by kynureninase: kynU (DM78_247).
(5) 3-Hydroxyanthranilate => 2-Amino-3-carboxymuconate semialdehyde. Reaction R02665. No gene is listed for this step.
(6) 2-Amino-3-carboxymuconate semialdehyde => Quinolinate. Quinolinate + H2O <=> 2-Amino-3-carboxymuconate semialdehyde (R04293). Non-enzymatic.
(7) Quinolinate => Nicotinate D-ribonucleotide. Reaction R03348 (nadC), as in step 3 of module M00115.
(8) Nicotinate D-ribonucleotide => Deamino-NAD+. Reaction R03005 (DM78_2428), as in step 4 of module M00115.
(9) Deamino-NAD+ => NAD+. Reaction R00189 (nadE), as in step 5 of module M00115. Alternatively: Reaction R00257 (nadE), as in step 5 of module M00115.

De novo pyrimidine biosynthesis, glutamine (+ PRPP) => UMP (module M00051, partly present)
(1) L-Glutamine => Carbamoyl phosphate. 2 ATP + L-Glutamine + HCO3- + H2O <=> 2 ADP + Orthophosphate + L-Glutamate + Carbamoyl phosphate (R00575, EC 6.3.5.5). Catalysed by carbamoyl-phosphate synthase large subunit: carB (DM78_2240); carbamoyl-phosphate synthase small subunit: carA (DM78_2242).
(2) Carbamoyl phosphate => N-Carbamoyl-L-aspartate. Carbamoyl phosphate + L-Aspartate <=> Orthophosphate + N-Carbamoyl-L-aspartate (R01397, EC 2.1.3.2). Catalysed by aspartate carbamoyltransferase catalytic subunit: pyrB (DM78_2573).
(3) N-Carbamoyl-L-aspartate => (S)-Dihydroorotate. (S)-Dihydroorotate + H2O <=> N-Carbamoyl-L-aspartate (R01993, EC 3.5.2.3). Catalysed by dihydroorotase: pyrC (DM78_2572), pyrC (DM78_602).
(4) (S)-Dihydroorotate => Orotate. (S)-Dihydroorotate + Quinone <=> Orotate + Hydroquinone (R01868, EC 1.3.5.2). Catalysed by dihydroorotate dehydrogenase: pyrD (DM78_1346).
(5) Orotate + 5-Phospho-alpha-D-ribose 1-diphosphate => Orotidine 5'-phosphate. Orotidine 5'-phosphate + Diphosphate <=> Orotate + 5-Phospho-alpha-D-ribose 1-diphosphate (R01870, EC 2.4.2.10). Catalysed by orotate phosphoribosyltransferase: pyrE (DM78_3044).
(6) Orotidine 5'-phosphate => UMP. Orotidine 5'-phosphate <=> UMP + CO2 (R00965, EC 4.1.1.23). Catalysed by orotidine-5'-phosphate decarboxylase: pyrF (DM78_653).

Thiamine biosynthesis, prokaryotes, AIR (+ DXP/glycine) => TMP/TPP (module M00895, partly present)
(1) Sulfur-carrier protein => Adenylyl-[sulfur-carrier protein]. Reaction R07459. No gene is listed for this step.
(2) Adenylyl-[sulfur-carrier protein] => Thiocarboxy-[sulfur-carrier protein]. Reaction R07461. No gene is listed for this step.
(3) New starting compound: Glycine => Iminoglycine. Glycine + Oxygen <=> Iminoglycine + Hydrogen peroxide (R07463, EC 1.4.3.19). Catalysed by glycine oxidase: DM78_134.
(4) 1-Deoxy-D-xylulose 5-phosphate + Iminoglycine + Thiocarboxy-[sulfur-carrier protein] => 2-[(2R,5Z)-2-Carboxy-4-methylthiazol-5(2H)-ylidene]ethyl phosphate. 1-Deoxy-D-xylulose 5-phosphate + Iminoglycine + Thiocarboxy-[sulfur-carrier protein] <=> 2-[(2R,5Z)-2-Carboxy-4-methylthiazol-5(2H)-ylidene]ethyl phosphate + Sulfur-carrier protein + 2 H2O (R10247, EC 2.8.1.10). Catalysed by thiazole synthase: DM78_136.
(5) 2-[(2R,5Z)-2-Carboxy-4-methylthiazol-5(2H)-ylidene]ethyl phosphate => 2-(2-Carboxy-4-methylthiazol-5-yl)ethyl phosphate. Reaction R09977. No gene is listed for this step.
(6) New starting compound: Aminoimidazole ribotide => 4-Amino-2-methyl-5-(phosphooxymethyl)pyrimidine. Aminoimidazole ribotide + S-Adenosyl-L-methionine <=> 4-Amino-2-methyl-5-(phosphooxymethyl)pyrimidine + 5'-Deoxyadenosine + L-Methionine + Formate + CO (R03472, EC 4.1.99.17). Catalysed by phosphomethylpyrimidine synthase: thiC (DM78_2310).
(7) 4-Amino-2-methyl-5-(phosphooxymethyl)pyrimidine => 4-Amino-5-hydroxymethyl-2-methylpyrimidine diphosphate. ATP + 4-Amino-2-methyl-5-(phosphooxymethyl)pyrimidine <=> ADP + 4-Amino-5-hydroxymethyl-2-methylpyrimidine diphosphate (R04509, EC 2.7.4.7). Catalysed by hydroxymethylpyrimidine/phosphomethylpyrimidine kinase: thiD (DM78_1891), DM78_2579.
(8) 4-Amino-5-hydroxymethyl-2-methylpyrimidine diphosphate + 2-(2-Carboxy-4-methylthiazol-5-yl)ethyl phosphate => Thiamin monophosphate. 4-Amino-5-hydroxymethyl-2-methylpyrimidine diphosphate + 2-(2-Carboxy-4-methylthiazol-5-yl)ethyl phosphate <=> Thiamin monophosphate + Diphosphate + CO2 (R10712, EC 2.5.1.3). Catalysed by thiamine-phosphate pyrophosphorylase: thiE (DM78_137).
(9) Thiamin monophosphate => Thiamin diphosphate. ATP + Thiamin monophosphate <=> ADP + Thiamin diphosphate (R00617, EC 2.7.4.16). Catalysed by thiamine-monophosphate kinase: thiL (DM78_650).

Pyridoxal phosphate biosynthesis, erythrose-4P => pyridoxal-P (module M00124, partly present)
(1) D-Erythrose 4-phosphate <=> 4-Phospho-D-erythronate. Reaction R01825. No gene is listed for this step.
(2) 4-Phospho-D-erythronate <=> 2-Oxo-3-hydroxy-4-phosphobutanoate. Reaction R04210. No gene is listed for this step.
(3) 2-Oxo-3-hydroxy-4-phosphobutanoate <=> O-Phospho-4-hydroxy-L-threonine. O-Phospho-4-hydroxy-L-threonine + 2-Oxoglutarate <=> 2-Oxo-3-hydroxy-4-phosphobutanoate + L-Glutamate (R05085, EC 2.6.1.52). Catalysed by phosphoserine aminotransferase: serC (DM78_1037), serC (DM78_1932).
(4) O-Phospho-4-hydroxy-L-threonine => 2-Amino-3-oxo-4-phosphonooxybutyrate. O-Phospho-4-hydroxy-L-threonine + NAD+ <=> 2-Amino-3-oxo-4-phosphonooxybutyrate + NADH + H+ (R05681, EC 1.1.1.262). Catalysed by 4-hydroxythreonine-4-phosphate dehydrogenase: pdxA (DM78_381).
(5) 2-Amino-3-oxo-4-phosphonooxybutyrate => 3-Amino-2-oxopropyl phosphate. 2-Amino-3-oxo-4-phosphonooxybutyrate <=> 3-Amino-2-oxopropyl phosphate + CO2 (R07406, EC 1.1.1.262). Catalysed by 4-hydroxythreonine-4-phosphate dehydrogenase: pdxA.
(6) 3-Amino-2-oxopropyl phosphate => Pyridoxine phosphate. 3-Amino-2-oxopropyl phosphate + 1-Deoxy-D-xylulose 5-phosphate <=> Pyridoxine phosphate + Orthophosphate + 2 H2O (R05838, EC 2.6.99.2). Catalysed by pyridoxine 5-phosphate synthase: pdxJ (DM78_1142).
(7) Pyridoxine phosphate => Pyridoxal phosphate. Pyridoxine phosphate + Oxygen <=> Hydrogen peroxide + Pyridoxal phosphate (R00278, EC 1.4.3.5). Catalysed by pyridoxamine 5'-phosphate oxidase: pdxH (DM78_240).

C1-unit interconversion, prokaryotes (module M00140, partly present)
(1) Tetrahydrofolate => 5,10-Methylenetetrahydrofolate. 5,10-Methylenetetrahydrofolate + Glycine + H2O <=> Tetrahydrofolate + L-Serine (R00945, EC 2.1.2.1). Catalysed by glycine hydroxymethyltransferase: DM78_2643, glyA2 (DM78_3530).
(2) 5,10-Methylenetetrahydrofolate <=> 5,10-Methenyltetrahydrofolate. 5,10-Methylenetetrahydrofolate + NADP+ <=> 5,10-Methenyltetrahydrofolate + NADPH (R01220, EC 1.5.1.5). Catalysed by methylenetetrahydrofolate dehydrogenase (NADP+) / methenyltetrahydrofolate cyclohydrolase: DM78_2023.
(3) 5,10-Methenyltetrahydrofolate <=> 10-Formyltetrahydrofolate. 5,10-Methenyltetrahydrofolate + H2O <=> 10-Formyltetrahydrofolate + H+ (R01655, EC 3.5.4.9). Catalysed by methylenetetrahydrofolate dehydrogenase (NADP+) / methenyltetrahydrofolate cyclohydrolase: DM78_2023.
(4) 10-Formyltetrahydrofolate => Tetrahydrofolate. Reaction R00943. No gene is listed for this step.

Further reactions
Demethylmenaquinol => Menaquinol. Demethylmenaquinol + S-Adenosyl-L-methionine <=> Menaquinol + S-Adenosyl-L-homocysteine (R09736, EC 2.1.1.163). Catalysed by demethylmenaquinone methyltransferase / 2-methoxy-6-polyprenyl-1,4-benzoquinol methylase: DM78_404.
D-Glucose 1-phosphate => UDP-glucose. UTP + D-Glucose 1-phosphate <=> Diphosphate + UDP-glucose (R00289, EC 2.7.7.9). Catalysed by UTP--glucose-1-phosphate uridylyltransferase: galU (DM78_2138), galU (DM78_4209).
UDP-glucose => UDP-glucuronate. UDP-glucose + H2O + 2 NAD+ <=> UDP-glucuronate + 2 NADH + 2 H+ (R00286, EC 1.1.1.22). Catalysed by UDPglucose 6-dehydrogenase: DM78_1045.
L-Gulonate => L-Gulono-1,4-lactone. L-Gulono-1,4-lactone + H2O <=> L-Gulonate (R02933, EC 3.1.1.17). Catalysed by gluconolactonase: DM78_4535.
Thiamin monophosphate => Thiamine. Thiamin monophosphate + H2O <=> Thiamine + Orthophosphate (R02135, EC 3.1.3.1). Catalysed by alkaline phosphatase: DM78_2855, DM78_2856.
3-Aminopropanal => beta-Alanine. 3-Aminopropanal + NAD+ + H2O <=> beta-Alanine + NADH + H+ (R00904, EC 1.2.1.3). Catalysed by aldehyde dehydrogenase (NAD+): DM78_1638, DM78_2077.
8-Amino-7-(carboxyamino)nonanoate => Dethiobiotin. 8-Amino-7-(carboxyamino)nonanoate + ATP <=> Dethiobiotin + ADP + Orthophosphate (R12934, EC 6.3.3.3). Catalysed by dethiobiotin synthetase: bioD.
Chorismate => 4-Amino-4-deoxychorismate. Chorismate + L-Glutamine <=> 4-Amino-4-deoxychorismate + L-Glutamate (R01716, EC 2.6.1.85). Catalysed by para-aminobenzoate synthetase / 4-amino-4-deoxychorismate lyase: pabB (DM78_2695).
4-Amino-4-deoxychorismate => 4-Aminobenzoate. 4-Amino-4-deoxychorismate <=> 4-Aminobenzoate + Pyruvate (R05553, EC 4.1.3.38). Catalysed by para-aminobenzoate synthetase / 4-amino-4-deoxychorismate lyase: pabB.
Phylloquinone => Phylloquinol. Phylloquinone + NADH + H+ <=> Phylloquinol + NAD+ (R03816, EC 1.6.5.2). Catalysed by NAD(P)H dehydrogenase (quinone): DM78_4812; NAD(P)H dehydrogenase (quinone): wrbA (DM78_2123), DM78_3046.
Heme => Heme O. Heme + H2O + trans,trans-Farnesyl diphosphate <=> Heme O + Diphosphate (R07411, EC 2.5.1.141). Catalysed by heme o synthase: cyoE (DM78_2931).
Heme O => Heme A. Heme O + H2O + 2 Acceptor <=> Heme A + 2 Reduced acceptor (R07412, EC 1.17.99.9). Catalysed by heme a synthase: DM78_2932.
GTP => 7,8-Dihydroneopterin 3'-triphosphate. GTP + H2O <=> 7,8-Dihydroneopterin 3'-triphosphate + Formate (R00424, EC 3.5.4.16). Catalysed by GTP cyclohydrolase IA: DM78_3344, DM78_3799, folE; GTP cyclohydrolase IB: folE2.
7,8-Dihydroneopterin 3'-triphosphate => 6-Pyruvoyltetrahydropterin. 7,8-Dihydroneopterin 3'-triphosphate <=> 6-Pyruvoyltetrahydropterin + Triphosphate (R04286, EC 4.2.3.12). Catalysed by 6-pyruvoyltetrahydropterin/6-carboxytetrahydropterin synthase: queD (DM78_434).
4-Methyl-5-(2-phosphooxyethyl)thiazole + 4-Amino-5-hydroxymethyl-2-methylpyrimidine diphosphate => Thiamin monophosphate. 4-Amino-5-hydroxymethyl-2-methylpyrimidine diphosphate + 4-Methyl-5-(2-phosphooxyethyl)thiazole <=> Diphosphate + Thiamin monophosphate (R03223, EC 2.5.1.3). Catalysed by thiamine-phosphate pyrophosphorylase: thiE.
Menaquinone => Menaquinol. Menaquinone + H+ + NADH <=> Menaquinol + NAD+ (R02964, EC 1.6.5.2). Catalysed by NAD(P)H dehydrogenase (quinone): DM78_4812; NAD(P)H dehydrogenase (quinone): wrbA, DM78_3046.
NAD+ => NADP+. ATP + NAD+ <=> ADP + NADP+ (R00104, EC 2.7.1.23). Catalysed by NAD+ kinase: DM78_2703.
Dihydrofolate <=> Folate. Dihydrofolate + NAD+ <=> Folate + NADH + H+ (R02235, EC 1.5.1.3). Catalysed by dihydrofolate reductase: DM78_1082.
Folate => Tetrahydrofolate. Tetrahydrofolate + 2 NAD+ <=> Folate + 2 NADH + 2 H+ (R00937, EC 1.5.1.3). Catalysed by dihydrofolate reductase: DM78_1082.
Tetrahydrofolate <=> THF-L-glutamate. ATP + Tetrahydrofolate + L-Glutamate <=> ADP + Orthophosphate + THF-L-glutamate (R00942, EC 6.3.2.17). Catalysed by dihydrofolate synthase / folylpolyglutamate synthase: folC.
Folate => Tetrahydrofolate. Tetrahydrofolate + 2 NADP+ <=> Folate + 2 NADPH + 2 H+ (R00940, EC 1.5.1.3). Catalysed by dihydrofolate reductase: DM78_1082.
Dihydrofolate <=> Folate. Dihydrofolate + NADP+ <=> Folate + NADPH + H+ (R02236, EC 1.5.1.3). Catalysed by dihydrofolate reductase: DM78_1082.
4-Amino-5-hydroxymethyl-2-methylpyrimidine => 4-Amino-2-methyl-5-(phosphooxymethyl)pyrimidine. ATP + 4-Amino-5-hydroxymethyl-2-methylpyrimidine <=> ADP + 4-Amino-2-methyl-5-(phosphooxymethyl)pyrimidine (R03471, EC 2.7.1.49). Catalysed by hydroxymethylpyrimidine/phosphomethylpyrimidine kinase: thiD, DM78_2579.
Enzyme N6-(dihydrolipoyl)lysine <=> Enzyme N6-(lipoyl)lysine. Enzyme N6-(dihydrolipoyl)lysine + NAD+ <=> Enzyme N6-(lipoyl)lysine + NADH + H+ (R07618, EC 1.8.1.4). Catalysed by dihydrolipoyl dehydrogenase: lpdA (DM78_1603), lpdA (DM78_2018), lpdA (DM78_4390).
Pyridoxal <=> Pyridoxal phosphate. ATP + Pyridoxal <=> ADP + Pyridoxal phosphate (R00174, EC 2.7.1.35). Catalysed by pyridoxine kinase: DM78_1171.
L-Methionine => S-Adenosyl-L-methionine. Orthophosphate + Diphosphate + S-Adenosyl-L-methionine <=> ATP + L-Methionine + H2O (R00177, EC 2.5.1.6). Catalysed by S-adenosylmethionine synthetase: metK (DM78_2735).
Nicotinamide => Nicotinate. Nicotinamide + H2O <=> Nicotinate + Ammonia (R01268, EC 3.5.1.19). Catalysed by nicotinamidase/pyrazinamidase: DM78_1762.
Nicotinate => Nicotinate D-ribonucleotide. Nicotinate D-ribonucleotide + Diphosphate + ADP + Orthophosphate <=> Nicotinate + 5-Phospho-alpha-D-ribose 1-diphosphate + ATP + H2O + H+ (R01724, EC 6.3.4.21). Catalysed by nicotinate phosphoribosyltransferase: pncB (DM78_1106).
Cob(I)alamin => Cobamide coenzyme. ATP + Cob(I)alamin <=> Triphosphate + Cobamide coenzyme (R01492, EC 2.5.1.17). Catalysed by cob(I)alamin adenosyltransferase: DM78_595; cob(I)alamin adenosyltransferase: cobO.
Biopterin => Tetrahydrobiopterin. Tetrahydrobiopterin + 2 NADP+ <=> Biopterin + 2 NADPH + 2 H+ (R01812, EC 1.5.1.33). Catalysed by pteridine reductase: DM78_4531.
Pyridoxine <=> Pyridoxine phosphate. ATP + Pyridoxine <=> ADP + Pyridoxine phosphate (R01909, EC 2.7.1.35). Catalysed by pyridoxine kinase: DM78_1171.
3-(4-Hydroxyphenyl)pyruvate => Homogentisate. 3-(4-Hydroxyphenyl)pyruvate + Oxygen <=> Homogentisate + CO2 (R02521, EC 1.13.11.27). Catalysed by 4-hydroxyphenylpyruvate dioxygenase: hppD (DM78_3040).
L-Cysteine => [Enzyme]-S-sulfanylcysteine. [Enzyme]-cysteine + L-Cysteine <=> [Enzyme]-S-sulfanylcysteine + L-Alanine (R07460, EC 2.8.1.7). Catalysed by cysteine desulfurase: iscS (DM78_2007), DM78_4306.
Reduced FMN => Dimethylbenzimidazole. Reduced FMN + Oxygen <=> Dimethylbenzimidazole + D-Erythrose 4-phosphate + H2O (R09083, EC 1.13.11.79). Catalysed by 5,6-dimethylbenzimidazole synthase: bluB (DM78_2620).
Biopterin => 7,8-Dihydrobiopterin. 7,8-Dihydrobiopterin + NADP+ <=> Biopterin + NADPH + H+ (R12644, EC 1.5.1.33). Catalysed by pteridine reductase: DM78_4531.
7,8-Dihydrobiopterin => Tetrahydrobiopterin. Tetrahydrobiopterin + NADP+ <=> 7,8-Dihydrobiopterin + NADPH + H+ (R11765, EC 1.5.1.3, 1.5.1.33). Catalysed by dihydrofolate reductase: DM78_1082; pteridine reductase: DM78_4531.
THF-polyglutamate <=> THF-polyglutamate. ATP + THF-polyglutamate(n) + L-Glutamate <=> ADP + Orthophosphate + THF-polyglutamate(n+1) (R04241, EC 6.3.2.17). Catalysed by dihydrofolate synthase / folylpolyglutamate synthase: folC.

Other genes on the map
DM78_1214: SCP-2 sterol transfer family protein [K24843]

Modules complete in this genome
Tetrahydrofolate biosynthesis, GTP => THF (M00126)
Adenine ribonucleotide biosynthesis, IMP => ADP,ATP (M00049)
Pyrimidine ribonucleotide biosynthesis, UMP => UDP/UTP,CDP/CTP (M00052)
NAD biosynthesis, aspartate => quinolinate => NAD (M00115)
Ubiquinone biosynthesis, prokaryotes, chorismate (+ polyprenyl-PP) => ubiquinol (M00117)
Glutathione biosynthesis, glutamate => glutathione (M00118)
Pantothenate biosynthesis, valine/L-aspartate => pantothenate (M00119)
Coenzyme A biosynthesis, pantothenate => CoA (M00120)
Heme biosynthesis, plants and bacteria, glutamate => heme (M00121)
Cobalamin biosynthesis, cobyrinate a,c-diamide => cobalamin (M00122)
Biotin biosynthesis, pimeloyl-ACP/CoA => biotin (M00123)
Lipoic acid biosynthesis, plants and bacteria, octanoyl-ACP => dihydrolipoyl-E2/H (M00881)
Molybdenum cofactor biosynthesis, GTP => molybdenum cofactor (M00880)
Ubiquinone biosynthesis, O2-independent, prokaryotes, chorismate (+ polyprenyl-PP) => ubiquinol (M00989)
